# Cardiolipin Biosynthesis CL(22:6(4Z,7Z,10Z,13Z,16Z,19Z)/22:6(4Z,7Z,10Z,13Z,16Z,19Z)/16:0/20:4(5Z,8Z,11Z,14Z)) (SMP0344804)

Organism: Mus musculus
Category: Metabolite Pathway / Metabolic

## Reactions among these elements
1. Dihydroxyacetone phosphate + NADH => Glycerol 3-phosphate + NAD; catalysed by Glycerol-3-phosphate dehydrogenase [NAD(+)], cytoplasmic (Gpd1)
2. Docosahexaenoyl-CoA + Glycerol 3-phosphate => Coenzyme A + LysoPA(22:6(4Z,7Z,10Z,13Z,16Z,19Z)/0:0); catalysed by Glycerol-3-phosphate acyltransferase (Gpam)
3. LysoPA(22:6(4Z,7Z,10Z,13Z,16Z,19Z)/0:0) + Docosahexaenoyl-CoA => PA(22:6(4Z,7Z,10Z,13Z,16Z,19Z)/22:6(4Z,7Z,10Z,13Z,16Z,19Z)) + Coenzyme A; catalysed by 1-Acyl-sn-glycerol-3-phosphate acyltransferase epsilon (Agpat5)
4. Cytidine triphosphate + PA(22:6(4Z,7Z,10Z,13Z,16Z,19Z)/22:6(4Z,7Z,10Z,13Z,16Z,19Z)) => Pyrophosphate + CDP-DG(22:6(4Z,7Z,10Z,13Z,16Z,19Z)/22:6(4Z,7Z,10Z,13Z,16Z,19Z)); catalysed by Phosphatidate cytidylyltransferase 2 (Cds2)
5. CDP-DG(22:6(4Z,7Z,10Z,13Z,16Z,19Z)/22:6(4Z,7Z,10Z,13Z,16Z,19Z)) + Glycerol 3-phosphate => PGP(22:6(4Z,7Z,10Z,13Z,16Z,19Z)/22:6(4Z,7Z,10Z,13Z,16Z,19Z)) + Cytidine monophosphate; catalysed by CDP-diacylglycerol--glycerol-3-phosphate 3-phosphatidyltransferase, mitochondrial (Pgs1)

## Proteins
Glycerol-3-phosphate dehydrogenase [NAD(+)], cytoplasmic (Gpd1, P13707); Glycerol-3-phosphate dehydrogenase [NAD(+)], cytoplasmic (Gpd1, Q5DTS5); 1-Acyl-sn-glycerol-3-phosphate acyltransferase epsilon (Agpat5, Q9D1E8); 1-acyl-sn-glycerol-3-phosphate acyltransferase epsilon (Agpat5, Q8CGN6); Phosphatidate cytidylyltransferase 2 (Cds2, Q99L43); Phosphatidate cytidylyltransferase 2 (Cds2, Q6NSU1); CDP-diacylglycerol--glycerol-3-phosphate 3-phosphatidyltransferase, mitochondrial (Pgs1, Q8BHF7); CDP-diacylglycerol--glycerol-3-phosphate 3-phosphatidyltransferase, mitochondrial (Pgs1, Q8R4R7); Phosphatidylglycerophosphatase and protein-tyrosine phosphatase 1 (Ptpmt1, Q66GT5); Phosphatidylglycerophosphatase and protein-tyrosine phosphatase 1 (Ptpmt1, Q9D622); Glycerol-3-phosphate acyltransferase; Cardiolipin synthase

## Genes in the diagram
Gpam, Crls1

## Metabolites
CDP-DG(16:0/20:4(5Z,8Z,11Z,14Z)); CDP-DG(22:6(4Z,7Z,10Z,13Z,16Z,19Z)/22:6(4Z,7Z,10Z,13Z,16Z,19Z)); Coenzyme A; Cytidine monophosphate; Cytidine triphosphate; Dihydroxyacetone phosphate; Docosahexaenoyl-CoA; Glycerol 3-phosphate; Hydrogen Ion; LysoPA(22:6(4Z,7Z,10Z,13Z,16Z,19Z)/0:0); NAD; NADH; PA(22:6(4Z,7Z,10Z,13Z,16Z,19Z)/22:6(4Z,7Z,10Z,13Z,16Z,19Z)); PG(16:0/16:0); PGP(22:6(4Z,7Z,10Z,13Z,16Z,19Z)/22:6(4Z,7Z,10Z,13Z,16Z,19Z)); Phosphate; Pyrophosphate; Water

## Description
Cardiolipin (CL) is an important component of the inner mitochondrial membrane where it constitutes about 20% of the total lipid composition. It is essential for the optimal function of numerous enzymes that are involved in mitochondrial energy metabolism (Wikipedia). Cardiolipin biosynthesis occurs mainly in the mitochondria, but there also exists an alternative synthesis route for CDP-diacylglycerol that takes place in the endoplasmic reticulum. This second route may supplement this pathway. All membrane-localized enzymes are coloured dark green in the image. First, dihydroxyacetone phosphate (or glycerone phosphate) from glycolysis is used by the cytosolic enzyme glycerol-3-phosphate dehydrogenase [NAD(+)] to synthesize sn-glycerol 3-phosphate. Second, the mitochondrial outer membrane enzyme glycerol-3-phosphate acyltransferase esterifies an acyl-group to the sn-1 position of sn-glycerol 3-phosphate to form 1-acyl-sn-glycerol 3-phosphate (lysophosphatidic acid or LPA). Third, the enzyme 1-acyl-sn-glycerol-3-phosphate acyltransferase converts LPA into phosphatidic acid (PA or 1,2-diacyl-sn-glycerol 3-phosphate) by esterifying an acyl-group to the sn-2 position of the glycerol backbone. PA is then transferred to the inner mitochondrial membrane to continue cardiolipin synthesis. Fourth, magnesium-dependent phosphatidate cytidylyltransferase catalyzes the conversion of PA into CDP-diacylglycerol. Fifth, CDP-diacylglycerol--glycerol-3-phosphate 3-phosphatidyltransferase synthesizes phosphatidylglycerophosphate (PGP). Sixth, phosphatidylglycerophosphatase and protein-tyrosine phosphatase dephosphorylates PGP to form phosphatidylglycerol (PG). Last, cardiolipin synthase catalyzes the synthesis of cardiolipin by transferring a phosphatidyl group from a second CDP-diacylglycerol to PG. It requires a divalent metal cation cofactor.

## References
PMID 3027100, PMID 3755721, PMID 3015943, PMID 1721057, PMID 16682971, PMID 16141072